One subsystem of Pseudomonas_aeruginosa_F22031_SEED_model (liaochen1988/Source_code_for_Pseudomonas_Metabolomics_Paper), a genome-scale metabolic model of Pseudomonas aeruginosa: 10 reactions and 1 gene.
The model file names no subsystems; reactions are grouped by the subsystem or pathway that their identifiers have in BiGG, VMH, KEGG or MetaCyc, so a group may be only a fragment of its pathway.

1. rxn11726, EC 3.1.2.-
   H2O + (7Z,10Z,13Z,16Z)-Docosatetraenoyl-CoA <-> CoA + 2 H+ + Adrenic acid  (cytosol_0)
   Genes: fig|287.6613.peg.1452

2. rxn11723, EC 3.1.2.-
   H2O + Nervonoyl-CoA <-> CoA + 2 H+ + Nervonic acid  (cytosol_0)
   Genes: fig|287.6613.peg.1452

3. rxn11724, EC 3.1.2.-
   H2O + (7Z,10Z,13Z,16Z,19Z)-Docosapentaenoyl-CoA <-> CoA + 2 H+ + Docosapentaenoic acid  (cytosol_0)
   Genes: fig|287.6613.peg.1452

4. rxn11721, EC 3.1.2.-
   H2O + Icosenoyl-CoA <-> CoA + 2 H+ + Icosenoic acid  (cytosol_0)
   Genes: fig|287.6613.peg.1452

5. rxn11719, EC 3.1.2.-
   H2O + Behenoyl-CoA <-> CoA + H+ + Docosanoate  (cytosol_0)
   Genes: fig|287.6613.peg.1452

6. rxn11722, EC 3.1.2.-
   H2O + Docosenoyl-CoA <-> CoA + 2 H+ + Erucic acid  (cytosol_0)
   Genes: fig|287.6613.peg.1452

7. rxn11801, EC 3.1.2.-
   H2O + (13Z,16Z)-Docosadi-13,16-enoyl-CoA <-> CoA + 2 H+ + 13,16-Docosadienoic acid  (cytosol_0)
   Genes: fig|287.6613.peg.1452

8. rxn11727, EC 3.1.2.-
   H2O + (11Z,14Z,17Z)-Icosatrienoyl-CoA <-> CoA + 2 H+ + ETA  (cytosol_0)
   Genes: fig|287.6613.peg.1452

9. rxn11720, EC 3.1.2.-
   H2O + Lignoceroyl-CoA <-> CoA + 2 H+ + tetracosanoate  (cytosol_0)
   Genes: fig|287.6613.peg.1452

10. rxn11725, EC 3.1.2.-
   H2O + (11Z,14Z)-Icosadienoyl-CoA <-> CoA + 2 H+ + Icosadienoic acid  (cytosol_0)
   Genes: fig|287.6613.peg.1452

Subsystem: Biosynthesis of unsaturated fatty acids